output (mishakula-group/BioEMMA_article): PHLOROGLUCINOL-DEG-PWY
Organism: an organism or community that the file does not name
5 reactions and 4 genes.

1. Butanoyl-CoA:acetate CoA-transferase (rxn00875_c0), EC 2.8.3.1, 2.8.3.8
   Acetate + Butyryl-CoA <=> Acetyl-CoA + Butyrate  (cytosol)
   Genes: (GJPNBCKF_00295 or GJPNBCKF_00944) and GJPNBCKF_00945 and GJPNBCKF_03305

2. Acetoacetyl-CoA:acetate CoA-transferase (rxn00990_c0), EC 2.8.3.1, 2.8.3.8
   Acetate + Acetoacetyl-CoA <=> Acetyl-CoA + Acetoacetate  (cytosol)
   Genes: (GJPNBCKF_00295 or GJPNBCKF_00944) and GJPNBCKF_00945 and GJPNBCKF_03305

3. 3-hydroxy-5-oxohexanoyl-CoA:acetate CoA-transferase (rxn07623_c0), EC 2.8.3.1, 2.8.3.8
   H+ + Acetyl-CoA + 3-Hydroxy-5-oxohexanoate <=> Acetate + 3-Hydroxy-5-oxohexanoyl-CoA  (cytosol)
   Genes: (GJPNBCKF_00295 or GJPNBCKF_00944) and GJPNBCKF_00945 and GJPNBCKF_03305

4. Acyl-CoA:acetate CoA-transferase (rxn05833_c0), EC 2.8.3.1, 2.8.3.8
   Acetate + Acyl-CoA => H+ + Acetyl-CoA + Alkanate  (cytosol)
   Genes: (GJPNBCKF_00295 or GJPNBCKF_00944) and GJPNBCKF_00945 and GJPNBCKF_03305

5. Acetyl-CoA:hexanoate-CoA transferase (rxn08733_c0), EC 2.8.3.1, 2.8.3.8
   Acetyl-CoA + Hexanoate <=> Acetate + Hexanoyl-CoA  (cytosol)
   Genes: (GJPNBCKF_00295 or GJPNBCKF_00944) and GJPNBCKF_00945 and GJPNBCKF_03305

Genes: GJPNBCKF_00295, GJPNBCKF_00944, GJPNBCKF_00945, GJPNBCKF_03305